1392836.0 (lanl/friendlyNets): Pyrimidine metabolism
Organism: Lachnospiraceae bacterium TWA4
41 reactions and 30 genes.
The model file names no subsystems; reactions are grouped by the subsystem or pathway that their identifiers have in BiGG, VMH, KEGG or MetaCyc, so a group may be only a fragment of its pathway.

- ATP + CMP + H+ <=> ADP + CDP in the cytosol. ATP:CMP phosphotransferase (EC 2.7.4.14, 2.7.4.25), encoded by KIR01787.1 or KIR01769.1 or KIR02231.1 or KIR04010.1.
- ATP + CDP => ADP + CTP in the cytosol. ATP:CDP phosphotransferase (EC 2.7.4.6), no gene assigned.
- trdrd + CTP => trdox + H2O + dCTP in the cytosol. 2'-Deoxyuridine 5'-triphosphate:oxydized-thioredoxin 2'-oxidoreductase (EC 1.17.4.2), encoded by KIR03055.1 or KIR03449.1 or KIR02347.1.
- dCTP + Cytidine <=> CMP + H+ + dCDP in the cytosol. dCTP:cytidine 5'-phosphotransferase (EC 2.7.1.48), encoded by KIR01961.1.
- dCMP + ATP + H+ <=> dCDP + ADP in the cytosol. ATP:dCMP phosphotransferase (EC 2.7.4.14, 2.7.4.25), encoded by KIR01787.1 or KIR01769.1 or KIR02231.1 or KIR04010.1.
- Uridine + dCTP <=> H+ + UMP + dCDP in the cytosol. dCTP:uridine 5'-phosphotransferase (EC 2.7.1.48), encoded by KIR01961.1.
- dATP + Uridine <=> dADP + H+ + UMP in the cytosol. dATP:uridine 5'-phosphotransferase (EC 2.7.1.48), encoded by KIR01961.1.
- H2O + UMP => Phosphate + Uridine in the cytosol. Uridine 5'-monophosphate phosphohydrolase (EC 3.1.3.5), encoded by KIR03949.1.
- Uridine + TTP => H+ + UMP + dTDP in the cytosol. dTTP:uridine 5'-phosphotransferase (EC 2.7.1.48), encoded by KIR01961.1.
- dGTP + Uridine <=> H+ + UMP + dGDP in the cytosol. dGTP:uridine 5'-phosphotransferase (EC 2.7.1.48), encoded by KIR01961.1.
- ATP + H+ + UMP <=> ADP + UDP in the cytosol. ATP:UMP phosphotransferase (EC 2.7.4.14, 2.7.4.22, 2.7.4.4), encoded by KIR01386.1.
- Uridine + dUTP <=> H+ + UMP + dUDP in the cytosol. dUTP:uridine 5'-phosphotransferase (EC 2.7.1.48), encoded by KIR01961.1.
- dUTP + Cytidine <=> dUDP + CMP + H+ in the cytosol. dUTP:cytidine 5'-phosphotransferase (EC 2.7.1.48), encoded by KIR01961.1.
- dGTP + Cytidine <=> CMP + H+ + dGDP in the cytosol. dGTP:cytidine 5'-phosphotransferase (EC 2.7.1.48), encoded by KIR01961.1.
- UTP + Uridine => UDP + H+ + UMP in the cytosol. UTP:uridine 5'-phosphotransferase (EC 2.7.1.48), encoded by KIR01961.1.
- Phosphate + Uridine <=> Uracil + Ribose 1-phosphate in the cytosol. Uridine:phosphate alpha-D-ribosyltransferase (EC 2.4.2.2, 2.4.2.3), encoded by KIR01768.1.
- Uracil + ribose-5-phosphate => Pseudouridine 5'-phosphate + H2O in the cytosol. uracil hydro-lyase (adding D-ribose 5-phosphate;pseudouridine-5'-phosphate-forming) (EC 3.2.-.-, 4.2.1.70), encoded by KIR01186.1.
- Uracil + PRPP => PPi + H+ + UMP in the cytosol. UMP:diphosphate phospho-alpha-D-ribosyltransferase (EC 2.4.2.9), encoded by KIR02914.1.
- Phosphate + Deoxyuridine <=> Uracil + deoxyribose-1-phosphate in the cytosol. deoxyuridine:orthophosphate 2-deoxy-D-ribosyltransferase (EC 2.4.2.1, 2.4.2.23, 2.4.2.3), encoded by KIR01344.1.
- dATP + Cytidine <=> CMP + H+ + dADP in the cytosol. dATP:cytidine 5'-phosphotransferase (EC 2.7.1.48), encoded by KIR01961.1.
- NADPH + H+ + trdox <=> NADP + trdrd in the cytosol. NADPH:oxidized-thioredoxin oxidoreductase (EC 1.6.4.5, 1.8.1.9), encoded by KIR01850.1.
- UTP + trdrd => H2O + dUTP + trdox in the cytosol. 2'-Deoxyuridine 5'-triphosphate:oxydized-thioredoxin 2'-oxidoreductase (EC 1.17.4.2), encoded by KIR03055.1 or KIR03449.1 or KIR02347.1.
- H2O + dUTP => PPi + 2 H+ + dUMP in the cytosol. dUTP nucleotidohydrolase (EC 3.6.1.19, 3.6.1.23), encoded by KIR03052.1.
- H2O + dUMP => Phosphate + Deoxyuridine in the cytosol. 2'-Deoxyuridine 5'-monophosphate phosphohydrolase (EC 3.1.3.5), encoded by KIR03949.1.
- H2O + dCMP => Deoxycytidine + Phosphate in the cytosol. 2'-Deoxycytidine 5'-monophosphate phosphohydrolase (EC 3.1.3.-, 3.1.3.5), encoded by KIR03949.1.
- H2O + H+ + Deoxycytidine => Deoxyuridine + NH3 in the cytosol. Deoxycytidine aminohydrolase (EC 3.5.4.14, 3.5.4.5), encoded by KIR02229.1.
- H2O + H+ + dCMP => dUMP + NH3 in the cytosol. dCMP aminohydrolase (EC 3.5.4.12), encoded by KIR01921.1.
- S-Dihydroorotate + H2O <=> N-Carbamoyl-L-aspartate + H+ in the cytosol. (S)-Dihydroorotate amidohydrolase (EC 3.5.2.3), encoded by KIR03250.1.
- H2O + CMP => Phosphate + Cytidine in the cytosol. Cytidine-5'-monophosphate phosphohydrolase (EC 3.1.3.5, 3.1.3.91), encoded by KIR03949.1.
- TTP + Cytidine => CMP + H+ + dTDP in the cytosol. dTTP:cytidine 5'-phosphotransferase (EC 2.7.1.48), encoded by KIR01961.1.
- H2O + H+ + Cytidine => NH3 + Uridine in the cytosol. Cytidine aminohydrolase (EC 3.5.4.5), encoded by KIR02229.1.
- dTMP + H2O => Thymidine + Phosphate in the cytosol. Thymidylate 5'-phosphohydrolase (EC 3.1.3.35, 3.1.3.5), encoded by KIR03949.1.
- UppppU + H2O => UTP + H+ + UMP in the cytosol. P1,P4-bis(5'-uridyl)-tetraphosphate uridylohydrolase (EC 3.6.1.17), encoded by KIR02536.1.
- H2O + ATP + L-Glutamine + UTP => ADP + Phosphate + L-Glutamate + CTP + 2 H+ in the cytosol. UTP:L-glutamine amido-ligase (ADP-forming) (EC 6.3.4.2), encoded by KIR03532.1.
- ATP + NH3 + UTP => ADP + Phosphate + CTP + 2 H+ in the cytosol. UTP:ammonia ligase(ADP-forming) (EC 6.3.4.2), encoded by KIR03532.1.
- H2O + 2 ATP + L-Glutamine + H2CO3 => 2 ADP + Phosphate + L-Glutamate + 2 H+ + Carbamoylphosphate in the cytosol. hydrogen-carbonate:L-glutamine amido-ligase (ADP-forming, carbamate-phosphorylating) (EC 6.3.5.5), encoded by (KIR03530.1 or KIR02298.1) and KIR03529.1.
- L-Aspartate + Carbamoylphosphate => Phosphate + H+ + N-Carbamoyl-L-aspartate in the cytosol. Carbamoyl-phosphate:L-aspartate carbamoyltransferase (EC 2.1.3.2), encoded by KIR02035.1 or KIR02036.1.
- NAD + S-Dihydroorotate <=> NADH + H+ + Orotate in the cytosol. (S)-dihydroorotate:NAD+ oxidoreductase (EC 1.3.1.14, 1.3.3.2), encoded by KIR01470.1 or KIR01469.1.
- Orotate + PRPP => PPi + H+ + Orotidylic acid in the cytosol. Orotidine-5'-phosphate:diphosphate phospho-alpha-D-ribosyl-transferase (EC 2.4.2.10), encoded by KIR01652.1.
- Orotidylic acid + H+ => UMP + CO2 in the cytosol. orotidine-5'-phosphate carboxy-lyase (UMP-forming) (EC 4.1.1.23), encoded by KIR01794.1.
- ATP + UDP => ADP + UTP in the cytosol. ATP:UDP phosphotransferase (EC 2.7.4.6), no gene assigned.

Genes: KIR01787.1, KIR01769.1, KIR02231.1, KIR04010.1, KIR01961.1, KIR03949.1, KIR03055.1, KIR03449.1, KIR02347.1, KIR01794.1, KIR01921.1, KIR01652.1, KIR03250.1, KIR01186.1, KIR02914.1, KIR03532.1, KIR02035.1, KIR02036.1, KIR02536.1, KIR03530.1, KIR02298.1, KIR03529.1, KIR01768.1, KIR01470.1, KIR01469.1, KIR02229.1, KIR01386.1, KIR01344.1, KIR03052.1, KIR01850.1